Thiamine metabolism in Aggregatibacter aphrophilus W10433
Subsystem of AGORA2 Aggregatibacter aphrophilus W10433, a genome-scale metabolic model of Aggregatibacter aphrophilus W10433, version 2.01. It holds 5 reactions and 3 genes.

- 4-Amino-5-hydroxymethyl-2-methylpyrimidine + ATP → 4-Amino-2-methyl-5-phosphomethylpyrimidine + ADP + H+ in the cytosol. hydroxymethylpyrimidine kinase (ATP) (EC 2.7.1.49), encoded by Aggregatibacter_aphrophilus_W10433__.RAST.CDS.1406.
- 4-Amino-2-methyl-5-phosphomethylpyrimidine + ATP → 2-Methyl-4-amino-5-hydroxymethylpyrimidine diphosphate + ADP in the cytosol. phosphomethylpyrimidine kinase (EC 2.7.4.7), encoded by Aggregatibacter_aphrophilus_W10433__.RAST.CDS.1406.
- 2-Methyl-4-amino-5-hydroxymethylpyrimidine diphosphate + 4-Methyl-5-(2-phosphoethyl)-thiazole + H+ → Diphosphate + Thiamin monophosphate in the cytosol. thiamine-phosphate diphosphorylase (EC 2.5.1.3), encoded by Aggregatibacter_aphrophilus_W10433__.RAST.CDS.326.
- ATP + Thiamin monophosphate → ADP + Thiamine diphosphate in the cytosol. thiamine-phosphate kinase (EC 2.7.4.16), encoded by Aggregatibacter_aphrophilus_W10433__.RAST.CDS.1548.
- ATP + Thiamin → AMP + H+ + Thiamine diphosphate in the cytosol. Thiamin Pyrophosphokinase (Ec 2.7.6.2), no gene assigned.

Genes: Aggregatibacter_aphrophilus_W10433__.RAST.CDS.1406, Aggregatibacter_aphrophilus_W10433__.RAST.CDS.1548, Aggregatibacter_aphrophilus_W10433__.RAST.CDS.326